Arginine and proline metabolism in Selenomonadaceae bacterium UBA2829
Subsystem of 1953021.0 (lanl/friendlyNets), a genome-scale metabolic model of Selenomonadaceae bacterium UBA2829. It holds 13 reactions and 13 genes.
The model file names no subsystems; reactions are grouped by the subsystem or pathway that their identifiers have in BiGG, VMH, KEGG or MetaCyc, so a group may be only a fragment of its pathway.

1. N2-Acetyl-L-ornithine:2-oxoglutarate aminotransferase, EC 2.6.1.11
   2-Oxoglutarate + N-Acetylornithine ⇌ 2-Acetamido-5-oxopentanoate + L-Glutamate  (cytosol)
   Genes: MCR5834747.1

2. ATP:L-glutamate 5-phosphotransferase, EC 2.7.2.11
   L-Glutamate + ATP → L-Glutamyl 5-phosphate + ADP  (cytosol)
   Genes: MCR5834473.1

3. L-glutamate-5-semialdehyde:NADP+ 5-oxidoreductase (phosphorylating), EC 1.2.1.41
   NADPH + H+ + L-Glutamyl 5-phosphate → L-Glutamate5-semialdehyde + NADP + Phosphate  (cytosol)
   Genes: MCR5834475.1

4. L-glutamate 5-semialdehyde dehydratase (spontaneous)
   L-Glutamate5-semialdehyde → H2O + H+ + 1-Pyrroline-5-carboxylate  (cytosol)

5. L-Proline:NADP+ 5-oxidoreductase, EC 1.5.1.2
   NADP + L-Proline ⇌ 1-Pyrroline-5-carboxylate + NADPH + 2 H+  (cytosol)
   Genes: MCR5833861.1

6. L-Proline:NAD+ 5-oxidoreductase, EC 1.5.1.2
   NAD + L-Proline ⇌ NADH + 2 H+ + 1-Pyrroline-5-carboxylate  (cytosol)
   Genes: MCR5833861.1

7. Acetyl-CoA:L-glutamate N-acetyltransferase, EC 2.3.1.1
   Acetyl-CoA + L-Glutamate → N-Acetyl-L-glutamate + CoA + H+  (cytosol)
   Genes: MCR5834467.1 or MCR5834181.1

8. N2-Acetyl-L-ornithine:L-glutamate N-acetyltransferase, EC 2.3.1.35
   N-Acetylornithine + L-Glutamate ⇌ Ornithine + N-Acetyl-L-glutamate  (cytosol)
   Genes: MCR5834181.1

9. Carbamoyl-phosphate:L-ornithine carbamoyltransferase, EC 2.1.3.3
   Ornithine + Carbamoylphosphate → Phosphate + H+ + Citrulline  (cytosol)
   Genes: MCR5834748.1

10. ATP:N-acetyl-L-glutamate 5-phosphotransferase, EC 2.7.2.8
   ATP + N-Acetyl-L-glutamate ⇌ n-acetylglutamyl-phosphate + ADP  (cytosol)
   Genes: MCR5834183.1

11. N-acetyl-L-glutamate-5-semialdehyde:NADP+ 5-oxidoreductase (phosphrylating), EC 1.2.1.38
   NADPH + H+ + n-acetylglutamyl-phosphate → NADP + Phosphate + 2-Acetamido-5-oxopentanoate  (cytosol)
   Genes: MCR5834180.1

12. L-arginine carboxy-lyase (agmatine-forming), EC 4.1.1.19
   L-Arginine + H+ → Agmatine + CO2  (cytosol)
   Genes: MCR5834451.1 or MCR5833612.1

13. Agmatine iminohydrolase, EC 3.5.3.12
   H2O + Agmatine → N-Carbamoylputrescine + NH3  (cytosol)
   Genes: MCR5833645.1 or MCR5833541.1